Transport in an organism or community that the file does not name
Subsystem of ECOR71_model (tsuruubi/ECORMA), a genome-scale metabolic model of an organism or community that the file does not name. It holds 94 reactions and 66 genes.
The model file names no subsystems; reactions are grouped by the subsystem or pathway that their identifiers have in BiGG, VMH, KEGG or MetaCyc, so a group may be only a fragment of its pathway.

reaction | equation | compartment | EC | gene rule | PMID
2 Phosphoglycolate transport inout via proton symport | 2-Phosphoglycolate [extracellular space] + H+ [extracellular space] ⇌ 2-Phosphoglycolate [cytosol] + H+ [cytosol] | several | - | - | -
4-hydroxy-L-threonine transport | 4-Hydroxy-L-threonine [extracellular space] ⇌ 4-Hydroxy-L-threonine [periplasm] | several | - | ECOR71_cds_1610 or ECOR71_cds_1817 or ECOR71_cds_1910 or ECOR71_cds_4083 | -
N-Acetyl-D-glucosamine transport via PEP:Pyr PTS | N-Acetyl-D-glucosamine [extracellular space] + Phosphoenolpyruvate [cytosol] → N-Acetyl-D-glucosamine 6-phosphate [cytosol] + Pyruvate [cytosol] | several | - | ECOR71_cds_2165 or ECOR71_cds_3838 or (ECOR71_cds_2291 and ECOR71_cds_3838) | -
Galactose transport via PTS | D-Galactose [extracellular space] + Phosphoenolpyruvate [cytosol] ⇌ D-Galactose 6-phosphate [cytosol] + Pyruvate [cytosol] | several | - | ECOR71_cds_2165 | -
Acetoin transport via ABC system | R Acetoin [extracellular space] + ATP [cytosol] + H2O [cytosol] → R Acetoin [cytosol] + ADP [cytosol] + H+ [cytosol] + Phosphate [cytosol] | several | - | ECOR71_cds_2696 | -
L-alanine transport via ABC system | L-Alanine [extracellular space] + ATP [cytosol] + H2O [cytosol] → ADP [cytosol] + L-Alanine [cytosol] + H+ [cytosol] + Phosphate [cytosol] | several | - | ECOR71_cds_0182 | -
Arbutin transport via PEPPyr PTS | Arbutin [extracellular space] + Phosphoenolpyruvate [cytosol] → Arbutin 6-phosphate [cytosol] + Pyruvate [cytosol] | several | - | ECOR71_cds_2165 or ECOR71_cds_3838 or (ECOR71_cds_2291 and ECOR71_cds_3838) | -
L-arabinose transport via ABC system | L-Arabinose [extracellular space] + ATP [cytosol] + H2O [cytosol] → ADP [cytosol] + L-Arabinose [cytosol] + H+ [cytosol] + Phosphate [cytosol] | several | 3.6.3.17 | ECOR71_cds_3662 | -
L-arabinose transport via proton symport | L-Arabinose [extracellular space] + H+ [extracellular space] → L-Arabinose [cytosol] + H+ [cytosol] | several | - | ECOR71_cds_0516 or ECOR71_cds_1778 | -
L-ascorbate transport via PEP:Pyr PTS | L-Ascorbate [extracellular space] + Phosphoenolpyruvate [cytosol] → L-ascorbate-6-phosphate [cytosol] + Pyruvate [cytosol] | several | - | ECOR71_cds_2165 | -
L-aspartate transport via ABC system | L-Aspartate [extracellular space] + ATP [cytosol] + H2O [cytosol] → ADP [cytosol] + L-Aspartate [cytosol] + H+ [cytosol] + Phosphate [cytosol] | several | 3.6.3.21 | ECOR71_cds_0182 | -
Cytochrome c peroxidase | 2 Ferrocytochrome c C42H53FeN8O6S2 [cytosol] + Hydrogen peroxide [periplasm] → 2 Ferricytochrome c C42H52FeN8O6S2 [cytosol] + 2 H2O [periplasm] | several | - | ECOR71_cds_4263 | -
Cadminum transport out via antiport | Cadmium [cytosol] + H+ [extracellular space] + Potassium [extracellular space] → Cadmium [extracellular space] + H+ [cytosol] + Potassium [cytosol] | several | - | - | -
Choline transport via ABC system | ATP [cytosol] + Choline [extracellular space] + H2O [cytosol] → ADP [cytosol] + Choline [cytosol] + H+ [cytosol] + Phosphate [cytosol] | several | - | ECOR71_cds_0433 or ECOR71_cds_2385 or ECOR71_cds_2772 or (ECOR71_cds_2385 and ECOR71_cds_2772) | -
Choline sulfate transport in via ABC system | ATP [cytosol] + Choline sulfate [extracellular space] + H2O [cytosol] → ADP [cytosol] + Choline sulfate [cytosol] + H+ [cytosol] + Phosphate [cytosol] | several | - | ECOR71_cds_0433 | -
Cobalt transport via ABC system | ATP [cytosol] + Co2+ [extracellular space] + H2O [cytosol] → ADP [cytosol] + Co2+ [cytosol] + H+ [cytosol] + Phosphate [cytosol] | several | - | ECOR71_cds_0183 or ECOR71_cds_0945 | -
Crotonobetaine transport in via ABC system | ATP [cytosol] + Crotonobetaine [extracellular space] + H2O [cytosol] → ADP [cytosol] + Crotonobetaine [cytosol] + H+ [cytosol] + Phosphate [cytosol] | several | - | ECOR71_cds_0433 | -
L-cysteine transport via ABC system | ATP [cytosol] + L-Cysteine [extracellular space] + H2O [cytosol] → ADP [cytosol] + L-Cysteine [cytosol] + H+ [cytosol] + Phosphate [cytosol] | several | 3.6.3.21 | ECOR71_cds_0182 | -
Dodecanoate transport via proton symport | Dodecanoate (n-C12:0) [periplasm] + H+ [periplasm] → Dodecanoate (n-C12:0) [cytosol] + H+ [cytosol] | several | - | ECOR71_cds_2142 | -
1-deoxy-d-xyluose transport | 1-deoxy-D-xylulose [extracellular space] ⇌ 1-deoxy-D-xylulose [periplasm] | several | - | ECOR71_cds_1610 or ECOR71_cds_1817 or ECOR71_cds_1910 or ECOR71_cds_4083 | -
Iron (II) transport via ABC system | ATP [cytosol] + Fe2+ [extracellular space] + H2O [cytosol] → ADP [cytosol] + Fe2+ [cytosol] + H+ [cytosol] + Phosphate [cytosol] | several | - | ECOR71_cds_1407 and ECOR71_cds_3060 | -
Iron (III) transport via ABC system | ATP [cytosol] + Iron (Fe3+) [extracellular space] + H2O [cytosol] → ADP [cytosol] + Iron (Fe3+) [cytosol] + H+ [cytosol] + Phosphate [cytosol] | several | 3.6.3.30 | ECOR71_cds_0750 | -
Ferric iron uptake, plasma membrane | Iron (Fe3+) [extracellular space] ⇌ Iron (Fe3+) [cytosol] | several | - | ECOR71_cds_3787 or (ECOR71_cds_3786 and ECOR71_cds_3787) | -
D-fructose transport via PEP:Pyr PTS | D-Fructose [extracellular space] + Phosphoenolpyruvate [cytosol] → D-Fructose 1-phosphate [cytosol] + Pyruvate [cytosol] | several | - | ECOR71_cds_1128 or ECOR71_cds_2169 or ECOR71_cds_2937 or ECOR71_cds_3838 or (ECOR71_cds_2165 and ECOR71_cds_2293) or (ECOR71_cds_2937 and ECOR71_cds_3838) or (ECOR71_cds_3839 and ECOR71_cds_3840) or (ECOR71_cds_2291 and ECOR71_cds_2937 and ECOR71_cds_3838) or (ECOR71_cds_1125 and ECOR71_cds_1128 and ECOR71_cds_2291 and ECOR71_cds_3838) | -
Galactitol transport via PEP:Pyr PTS | Galactitol [extracellular space] + Phosphoenolpyruvate [cytosol] → Galactitol 1-phosphate [cytosol] + Pyruvate [cytosol] | several | - | ECOR71_cds_2165 or ECOR71_cds_3838 | -
D galactose transport in via proton symport | D-Galactose [extracellular space] + H+ [extracellular space] → D-Galactose [cytosol] + H+ [cytosol] | several | - | ECOR71_cds_0516 | -
D-glucosamine transport via PEP:Pyr PTS | D-Glucosamine [extracellular space] + Phosphoenolpyruvate [cytosol] → D-Glucosamine 6-phosphate [cytosol] + Pyruvate [cytosol] | several | - | ECOR71_cds_2165 or (ECOR71_cds_2291 and ECOR71_cds_3838) | -
Gamma butyrobetaine transport in via ABC system | ATP [cytosol] + Gamma-butyrobetaine [extracellular space] + H2O [cytosol] → ADP [cytosol] + Gamma-butyrobetaine [cytosol] + H+ [cytosol] + Phosphate [cytosol] | several | - | ECOR71_cds_0433 | -
D-gluconate transport via proton symport, reversible | D-Gluconate [extracellular space] + H+ [extracellular space] → D-Gluconate [cytosol] + H+ [cytosol] | several | - | ECOR71_cds_2478 | -
D-glucuronate transport via proton symport, reversible | D-Glucuronate [extracellular space] + H+ [extracellular space] → D-Glucuronate [cytosol] + H+ [cytosol] | several | - | ECOR71_cds_2512 | -
D-glucose transport via ABC system | ATP [cytosol] + D-Glucose [extracellular space] + H2O [cytosol] → ADP [cytosol] + D-Glucose [cytosol] + H+ [cytosol] + Phosphate [cytosol] | several | 3.6.3.17 | ECOR71_cds_3662 or (ECOR71_cds_3662 and ECOR71_cds_3663) | -
D-glucose transport via PEP:Pyr PTS | D-Glucose [extracellular space] + Phosphoenolpyruvate [cytosol] → D-Glucose 6-phosphate [cytosol] + Pyruvate [cytosol] | several | - | ECOR71_cds_2165 or ECOR71_cds_3838 or (ECOR71_cds_2291 and ECOR71_cds_3838) | -
L-glutamine transport via ABC system | ATP [cytosol] + L-Glutamine [extracellular space] + H2O [cytosol] → ADP [cytosol] + L-Glutamine [cytosol] + H+ [cytosol] + Phosphate [cytosol] | several | 3.6.3.21 | ECOR71_cds_0182 | -
L-glutamate transport via ABC system | ATP [cytosol] + L-Glutamate [extracellular space] + H2O [cytosol] → ADP [cytosol] + L-Glutamate [cytosol] + H+ [cytosol] + Phosphate [cytosol] | several | 3.6.3.21 | ECOR71_cds_0182 | -
Na+/glutamate symport | L-Glutamate [extracellular space] + Sodium [extracellular space] → L-Glutamate [cytosol] + Sodium [cytosol] | several | - | ECOR71_cds_0725 | -
Glycerol 3 phosphate transport in via proton symport | Glycerol 3-phosphate [extracellular space] + H+ [extracellular space] → Glycerol 3-phosphate [cytosol] + H+ [cytosol] | several | - | ECOR71_cds_1765 | -
Glycine betaine transport via ABC system | ATP [cytosol] + Glycine betaine [extracellular space] + H2O [cytosol] → ADP [cytosol] + Glycine betaine [cytosol] + H+ [cytosol] + Phosphate [cytosol] | several | - | ECOR71_cds_0433 or ECOR71_cds_2385 or (ECOR71_cds_2385 and ECOR71_cds_2772) | -
Glycerol-3-phosphate : phosphate antiporter | Glycerol 3-phosphate [extracellular space] + Phosphate [cytosol] → Glycerol 3-phosphate [cytosol] + Phosphate [extracellular space] | several | - | ECOR71_cds_1765 or ECOR71_cds_2512 | -
Glycine transport via ABC system | ATP [cytosol] + Glycine [periplasm] + H2O [cytosol] → ADP [cytosol] + Glycine [cytosol] + H+ [cytosol] + Phosphate [cytosol] | several | - | ECOR71_cds_2228 and ECOR71_cds_4773 and ECOR71_cds_4774 | -
H2s transport (diffusion) | Hydrogen sulfide [cytosol] ⇌ Hydrogen sulfide [extracellular space] | several | - | none (spontaneous) | -
Hexadecanoate transport via proton symport | H+ [periplasm] + Hexadecanoate (n-C16:0) [periplasm] → H+ [cytosol] + Hexadecanoate (n-C16:0) [cytosol] | several | - | ECOR71_cds_2138 | -
L-histidine transport via ABC system | ATP [cytosol] + H2O [cytosol] + L-Histidine [extracellular space] → ADP [cytosol] + H+ [cytosol] + L-Histidine [cytosol] + Phosphate [cytosol] | several | 3.6.3.21 | ECOR71_cds_0182 | -
Hydroquinone transport inout via proton symport | H+ [extracellular space] + Hydroquinone [extracellular space] ⇌ H+ [cytosol] + Hydroquinone [cytosol] | several | - | - | -
L-isoleucine transport via ABC system | ATP [cytosol] + H2O [cytosol] + L-Isoleucine [extracellular space] → ADP [cytosol] + H+ [cytosol] + L-Isoleucine [cytosol] + Phosphate [cytosol] | several | - | ECOR71_cds_0182 | -
Inositol transport in via proton symport | H+ [extracellular space] + Myo-Inositol [extracellular space] → H+ [cytosol] + Myo-Inositol [cytosol] | several | - | ECOR71_cds_0516 | -
L-leucine transport via ABC system | ATP [cytosol] + H2O [cytosol] + L-Leucine [extracellular space] → ADP [cytosol] + H+ [cytosol] + L-Leucine [cytosol] + Phosphate [cytosol] | several | - | ECOR71_cds_0182 | -
L-leucine transport in via sodium symport | L-Leucine [periplasm] + Sodium [periplasm] ⇌ L-Leucine [cytosol] + Sodium [cytosol] | several | - | ECOR71_cds_1957 | -
MALTHPabc | ATP [cytosol] + H2O [cytosol] + Maltoheptaose [extracellular space] → ADP [cytosol] + H+ [cytosol] + Maltoheptaose [cytosol] + Phosphate [cytosol] | several | - | ECOR71_cds_3662 and ECOR71_cds_3663 | -
Maltohexaose transport via ABC system | ATP [cytosol] + H2O [cytosol] + Maltohexaose [extracellular space] → ADP [cytosol] + H+ [cytosol] + Maltohexaose [cytosol] + Phosphate [cytosol] | several | - | ECOR71_cds_3662 and ECOR71_cds_3663 and ECOR71_cds_3669 | -
Maltotriose transport via ABC system | ATP [cytosol] + H2O [cytosol] + Maltotriose [extracellular space] → ADP [cytosol] + H+ [cytosol] + Maltotriose [cytosol] + Phosphate [cytosol] | several | 3.6.3 | ECOR71_cds_3662 and ECOR71_cds_3663 and ECOR71_cds_3669 | -
Maltose transport via ABC system | ATP [cytosol] + H2O [cytosol] + Maltose [extracellular space] → ADP [cytosol] + H+ [cytosol] + Maltose [cytosol] + Phosphate [cytosol] | several | 3.6.3.19 | ECOR71_cds_3662 or ECOR71_cds_3669 or (ECOR71_cds_3662 and ECOR71_cds_3663) | -
Maltose transport via PEP:Pyr PTS | Maltose [extracellular space] + Phosphoenolpyruvate [cytosol] → Maltose 6'-phosphate [cytosol] + Pyruvate [cytosol] | several | - | ECOR71_cds_2165 or (ECOR71_cds_2291 and ECOR71_cds_3838) | -
Na+/malate symporter | L-Malate [extracellular space] + Sodium [extracellular space] → L-Malate [periplasm] + Sodium [periplasm] | several | - | ECOR71_cds_0894 | -
D-mannose transport via PEP:Pyr PTS | D-Mannose [extracellular space] + Phosphoenolpyruvate [cytosol] → D-Mannose 6-phosphate [cytosol] + Pyruvate [cytosol] | several | - | ECOR71_cds_1128 or ECOR71_cds_2165 or ECOR71_cds_3838 or (ECOR71_cds_2168 and ECOR71_cds_2169 and ECOR71_cds_2937) or (ECOR71_cds_2291 and ECOR71_cds_2938 and ECOR71_cds_3838) | -
D-methionine transport via ABC system | ATP [cytosol] + H2O [cytosol] + D-Methionine [extracellular space] → ADP [cytosol] + H+ [cytosol] + D-Methionine [cytosol] + Phosphate [cytosol] | several | - | ECOR71_cds_0433 or ECOR71_cds_2751 | -
L methionine R oxide transport via ABC system | ATP [cytosol] + H2O [cytosol] + L methionine R oxide [extracellular space] → ADP [cytosol] + H+ [cytosol] + L methionine R oxide [cytosol] + Phosphate [cytosol] | several | - | ECOR71_cds_2751 | -
L methionine S oxide transport via ABC system | ATP [cytosol] + H2O [cytosol] + L Methionine S oxide [extracellular space] → ADP [cytosol] + H+ [cytosol] + L Methionine S oxide [cytosol] + Phosphate [cytosol] | several | - | ECOR71_cds_2751 | -
L-methionine transport via ABC system | ATP [cytosol] + H2O [cytosol] + L-Methionine [extracellular space] → ADP [cytosol] + H+ [cytosol] + L-Methionine [cytosol] + Phosphate [cytosol] | several | - | ECOR71_cds_0182 or ECOR71_cds_2751 | -
Magnesium transport in/out via permease (no H+) | Magnesium [cytosol] ⇌ Magnesium [extracellular space] | several | - | ECOR71_cds_2796 | -
Mannitol transport via PEP:Pyr PTS | D-Mannitol [extracellular space] + Phosphoenolpyruvate [cytosol] → D-Mannitol 1-phosphate [cytosol] + Pyruvate [cytosol] | several | - | ECOR71_cds_2165 or ECOR71_cds_3838 or (ECOR71_cds_2291 and ECOR71_cds_3838) | -
Manganese transport via ABC system | ATP [cytosol] + H2O [cytosol] + Manganese [extracellular space] → ADP [cytosol] + H+ [cytosol] + Manganese [cytosol] + Phosphate [cytosol] | several | 3.6.3.35 | ECOR71_cds_0883 or ECOR71_cds_1173 | -
NADH: quinone oxidoreductas, NQR-type | 4 H+ [cytosol] + Sodium [cytosol] + Nicotinamide adenine dinucleotide - reduced [cytosol] + Ubiquinone-8 [cytosol] → 3 H+ [periplasm] + Sodium [periplasm] + Nicotinamide adenine dinucleotide [cytosol] + Ubiquinol-8 [cytosol] | several | - | ECOR71_cds_0626 | -
Octadecanoate transport via proton symport | H+ [periplasm] + Octadecanoate (n-C18:0) [periplasm] → H+ [cytosol] + Octadecanoate (n-C18:0) [cytosol] | several | - | ECOR71_cds_2140 | -
Octadecenoate transport via proton symport | H+ [periplasm] + Octadecenoate (n-C18:1) [periplasm] → H+ [cytosol] + Octadecenoate (n-C18:1) [cytosol] | several | - | ECOR71_cds_2140 | -
Phosphate transport in/out via three Na+ symporter | 3 Sodium [extracellular space] + Phosphate [extracellular space] → 3 Sodium [cytosol] + Phosphate [cytosol] | several | - | ECOR71_cds_3924 | -
L-proline transport via ABC system | ATP [cytosol] + H2O [cytosol] + L-Proline [extracellular space] → ADP [cytosol] + H+ [cytosol] + Phosphate [cytosol] + L-Proline [cytosol] | several | - | ECOR71_cds_0182 or ECOR71_cds_2385 | -
Putrescine transport via ABC system | ATP [cytosol] + H2O [cytosol] + Putrescine [extracellular space] → ADP [cytosol] + H+ [cytosol] + Phosphate [cytosol] + Putrescine [cytosol] | several | 3.6.3.31 | ECOR71_cds_2385 or ECOR71_cds_2772 | -
Agmatine/putrescine antiporter (periplasm) | Agmatine [periplasm] + Putrescine [cytosol] ⇌ Agmatine [cytosol] + Putrescine [periplasm] | several | - | ECOR71_cds_3353 | -
Raffinose transport in via proton symport | H+ [extracellular space] + Raffinose [extracellular space] → H+ [cytosol] + Raffinose [cytosol] | several | - | - | -
Riboflavin transport in via proton symport | H+ [extracellular space] + Riboflavin C17H20N4O6 [extracellular space] → H+ [cytosol] + Riboflavin C17H20N4O6 [cytosol] | several | - | ECOR71_cds_0182 | -
Nicotinamide riboside transport | N Ribosylnicotinamide [periplasm] → N Ribosylnicotinamide [cytosol] | several | - | ECOR71_cds_0874 | -
SKMt2 | H+ [extracellular space] + Shikimate [extracellular space] → H+ [cytosol] + Shikimate [cytosol] | several | - | ECOR71_cds_4258 | -
Siderophore Mediated Iron Acquisition: Staphyloferrin A transport via ABC | ATP [cytosol] + H2O [cytosol] + Iron bound extracellular staphyloferrin B [extracellular space] → ADP [cytosol] + Fe2+ [cytosol] + H+ [cytosol] + Phosphate [cytosol] + Staphyloferrin B [cytosol] | several | - | - | -
STFRNBt | Staphyloferrin B [cytosol] → Staphyloferrin B [extracellular space] | several | - | ECOR71_cds_2631 | -
Spermidine transport via ABC system | ATP [cytosol] + H2O [cytosol] + Spermidine [extracellular space] → ADP [cytosol] + H+ [cytosol] + Phosphate [cytosol] + Spermidine [cytosol] | several | 3.6.3.31 | ECOR71_cds_2385 | -
Sucrose transport via PEP:Pyr PTS | Phosphoenolpyruvate [cytosol] + Sucrose [extracellular space] → Pyruvate [cytosol] + Sucrose 6-phosphate [cytosol] | several | - | ECOR71_cds_2165 or ECOR71_cds_3838 or (ECOR71_cds_2291 and ECOR71_cds_3838) | -
Sulfate transport via ABC system | ATP [cytosol] + H2O [cytosol] + Sulfate [extracellular space] → ADP [cytosol] + H+ [cytosol] + Phosphate [cytosol] + Sulfate [cytosol] | several | 3.6.3.25 | ECOR71_cds_0182 or ECOR71_cds_0750 or ECOR71_cds_2385 | -
Sulfur diffusion | Sulfur [extracellular space] ⇌ Sulfur [cytosol] | several | - | none (spontaneous) | -
Trehalose  transport via ABC system | ATP [cytosol] + H2O [cytosol] + Trehalose [extracellular space] → ADP [cytosol] + H+ [cytosol] + Phosphate [cytosol] + Trehalose [cytosol] | several | - | ECOR71_cds_3662 and ECOR71_cds_3663 | -
Trehalose transport via PEP:Pyr PTS | Phosphoenolpyruvate [cytosol] + Trehalose [extracellular space] → Pyruvate [cytosol] + Alpha,alpha'-Trehalose 6-phosphate [cytosol] | several | 2.7.1.69 | ECOR71_cds_2165 or ECOR71_cds_3838 or (ECOR71_cds_2291 and ECOR71_cds_3838) | -
Thiosulfate permease | H+ [extracellular space] + Thiosulfate [extracellular space] → H+ [cytosol] + Thiosulfate [cytosol] | several | - | ECOR71_cds_4450 | -
Tetradecanoate transport via proton symport | H+ [periplasm] + Tetradecanoate (n-C14:0) [periplasm] → H+ [cytosol] + Tetradecanoate (n-C14:0) [cytosol] | several | - | ECOR71_cds_2142 | -
L-valine transport via ABC system | ATP [cytosol] + H2O [cytosol] + L-Valine [extracellular space] → ADP [cytosol] + H+ [cytosol] + Phosphate [cytosol] + L-Valine [cytosol] | several | - | ECOR71_cds_0182 | -
D-xylose transport via ABC system | ATP [cytosol] + H2O [cytosol] + D-Xylose [extracellular space] → ADP [cytosol] + H+ [cytosol] + Phosphate [cytosol] + D-Xylose [cytosol] | several | - | ECOR71_cds_3176 or (ECOR71_cds_1442 and ECOR71_cds_1443) | -
D-xylose transport in via proton symport | H+ [extracellular space] + D-Xylose [extracellular space] → H+ [cytosol] + D-Xylose [cytosol] | several | - | ECOR71_cds_0516 | -
Zinc transport via ABC system | ATP [cytosol] + H2O [cytosol] + Zinc [extracellular space] → ADP [cytosol] + H+ [cytosol] + Phosphate [cytosol] + Zinc [cytosol] | several | 3.6.3.5 | ECOR71_cds_1073 or (ECOR71_cds_2385 and ECOR71_cds_3474) | -
D-ribose transport via ABC system | ATP [cytosol] + H2O [cytosol] + D-Ribose [extracellular space] → ADP [cytosol] + H+ [cytosol] + Phosphate [cytosol] + D-Ribose [cytosol] | several | 3.6.3.17 | ECOR71_cds_3662 or (ECOR71_cds_1442 and ECOR71_cds_1443) or (ECOR71_cds_3662 and ECOR71_cds_3663) or (ECOR71_cds_0337 and ECOR71_cds_1442 and ECOR71_cds_1668) or (ECOR71_cds_1442 and ECOR71_cds_1443 and ECOR71_cds_1444) or (ECOR71_cds_1442 and ECOR71_cds_1443 and ECOR71_cds_2449) | -
D ribose transport out via ABC system | ATP [cytosol] + H2O [cytosol] + D-Ribose [cytosol] → ADP [cytosol] + H+ [cytosol] + Phosphate [cytosol] + D-Ribose [extracellular space] | several | - | ECOR71_cds_0337 and ECOR71_cds_1442 and ECOR71_cds_1668 | -
Boundary reactions, extracellular space, both ways: 4-Hydroxy-benzyl alcohol; Methanethiol; Mercury charged 2.
Boundary reactions, cytosol, both ways: Arsenite.
Boundary reactions, extracellular space, leaves the system: Pimelate; N Ribosylnicotinamide.

Genes: ECOR71_cds_1610, ECOR71_cds_1817, ECOR71_cds_1910, ECOR71_cds_4083, ECOR71_cds_2165, ECOR71_cds_3838, ECOR71_cds_2291, ECOR71_cds_2696, ECOR71_cds_3353, ECOR71_cds_0182, ECOR71_cds_3662, ECOR71_cds_0516, ECOR71_cds_1778, ECOR71_cds_4263, ECOR71_cds_0433, ECOR71_cds_2385, ECOR71_cds_2772, ECOR71_cds_0183, ECOR71_cds_0945, ECOR71_cds_2142, ECOR71_cds_1407, ECOR71_cds_3060, ECOR71_cds_0750, ECOR71_cds_3787, ECOR71_cds_3786, ECOR71_cds_1128, ECOR71_cds_2169, ECOR71_cds_2937, ECOR71_cds_2293, ECOR71_cds_3839, ECOR71_cds_3840, ECOR71_cds_1125, ECOR71_cds_2478, ECOR71_cds_2512, ECOR71_cds_3663, ECOR71_cds_0725, ECOR71_cds_1765, ECOR71_cds_2228, ECOR71_cds_4773, ECOR71_cds_4774, ECOR71_cds_2138, ECOR71_cds_1957, ECOR71_cds_3669, ECOR71_cds_0894, ECOR71_cds_2168, ECOR71_cds_2938, ECOR71_cds_2751, ECOR71_cds_2796, ECOR71_cds_0883, ECOR71_cds_1173, ECOR71_cds_0626, ECOR71_cds_2140, ECOR71_cds_3924, ECOR71_cds_1442, ECOR71_cds_1443, ECOR71_cds_0337, ECOR71_cds_1668, ECOR71_cds_1444, ECOR71_cds_2449, ECOR71_cds_0874, ECOR71_cds_4258, ECOR71_cds_2631, ECOR71_cds_4450, ECOR71_cds_3176, ECOR71_cds_1073, ECOR71_cds_3474